bin_57_operams (gzampieri/coco_paper): Vitamins and Cofactor Biosynthesis
Organism: an organism or community that the file does not name
5 reactions and 2 genes.
The model file names no subsystems; reactions are grouped by the subsystem or pathway that their identifiers have in BiGG, VMH, KEGG or MetaCyc, so a group may be only a fragment of its pathway.

reaction | equation | compartment | EC | gene rule | PMID
Adenosylcobinamide-phosphate synthase | 1-Aminopropan-2-ol + ATP + Adenosyl-cobyric acid -> Adenosyl cobinamide + ADP + H+ + Phosphate | cytosol | 6.3.1.10 | bin_57_operams__7_25 | -
Hydroxymethylpyrimidine kinase (CTP) | 4-Amino-5-hydroxymethyl-2-methylpyrimidine + CTP -> 4-Amino-2-methyl-5-phosphomethylpyrimidine + CDP + H+ | cytosol | - | bin_57_operams__9_82 | -
Hydroxymethylpyrimidine kinase (UTP) | 4-Amino-5-hydroxymethyl-2-methylpyrimidine + UTP -> 4-Amino-2-methyl-5-phosphomethylpyrimidine + H+ + UDP | cytosol | - | bin_57_operams__9_82 | -
Hydroxymethylpyrimidine kinase (GTP) | 4-Amino-5-hydroxymethyl-2-methylpyrimidine + GTP -> 4-Amino-2-methyl-5-phosphomethylpyrimidine + GDP + H+ | cytosol | - | bin_57_operams__9_82 | -
5,10-methylenetetrahydrofolate reductase (FADH2) | Flavin adenine dinucleotide reduced + H+ + 5,10-Methylenetetrahydrofolate -> 5-Methyltetrahydrofolate + Flavin adenine dinucleotide oxidized | cytosol | 1.7.99.5 | - | -